One subsystem of AGORA2 Escherichia coli KTE199, a genome-scale metabolic model of Escherichia coli KTE199, version 2.01: 7 reactions and 6 genes.

reaction | equation | compartment | EC | gene rule | PMID
carbamate hydro-lyase | Cyanate + H2O -> Carbamate | cytosol | 4.2.1.104 | WP_001550693.1 or A159_RS02040 | -
carbamate hydro-lyase | Carbamate + 2 H+ <-> CO2 + Ammonium | cytosol | 4.2.1.104 | A159_RS02040 or WP_001550693.1 | -
Cyanate C-N-lyase | Cyanate + H+ + Bicarbonate <-> Carbamate + CO2 | cytosol | - | A159_RS02040 or WP_001550693.1 | -
NADH:hydroxylamine oxidoreductase | H2O + NAD+ + Ammonium <-> 2 H+ + Hydroxylamine + NADH | cytosol | - | A159_RS19815 or WP_000458817.1 | -
nitric oxide dioxygenase | NADH + 2 Nitric oxide + 2 O2 -> H+ + NAD+ + 2 Nitrate | cytosol | 1.14.12.17 | 1181745.3.2239_88.peg | -
nitric oxide dioxygenase | NADPH + 2 Nitric oxide + 2 O2 -> H+ + NADP+ + 2 Nitrate | cytosol | 1.14.12.17 | 1181745.3.2239_88.peg | -
Ureidoglycolate hydrolase | H2O + 2 H+ + (-)-Ureidoglycolate -> CO2 + glyoxylate + 2 Ammonium | cytosol | 3.5.3.19 | A159_RS01245 | -

Subsystem: Nitrogen metabolism